Model Exported from COBRA Toolbox (hongzhonglu/yeast_GEM_multi_omics_analysis): Tyrosine metabolism
Organism: Saccharomyces cerevisiae S288C
9 reactions and 6 genes.

- H+ + indol-3-ylacetaldehyde + NADH → NAD + tryptophol in the cytoplasm. aldehyde dehydrogenase (tryptophol, NAD), encoded by ADH5 [YBR145W] or SFA1 [YDL168W] or ADH1 [YOL086C].
- H+ + indol-3-ylacetaldehyde + NADH → NAD + tryptophol in the cytoplasm. aldehyde dehydrogenase (tryptophol, NAD), encoded by ADH4 [YGL256W] or ADH3 [YMR083W].
- formaldehyde + glutathione + NAD → H+ + NADH + S-formylglutathione in the cytoplasm. formaldehyde dehydrogenase, encoded by SFA1 [YDL168W].
- 3-(4-hydroxyphenyl)pyruvate + L-glutamate → 2-oxoglutarate + L-tyrosine in the cytoplasm. tyrosine transaminase, encoded by AAT2 [YLR027C].
- H2O + O(4)-phospho-L-tyrosine → L-tyrosine + phosphate in the cytoplasm. acid phosphatase / phosphotransferase, no gene assigned.
- 3-(4-hydroxyphenyl)pyruvate + oxygen → CO2 + homogentisate in the cytoplasm. 4-Hydroxyphenylpyruvate:oxygen oxidoreductase (hydroxylating,decarboxylating), no gene assigned.
- oxygen + homogentisate → H+ + 4-maleylacetoacetate in the cytoplasm. Homogentisate:oxygen 1,2-oxidoreductase (decyclizing), no gene assigned.
- 4-maleylacetoacetate → 4-fumarylacetoacetate in the cytoplasm. 4-Maleylacetoacetate cis-trans-isomerase, no gene assigned.
- H2O + 4-fumarylacetoacetate → fumarate + H+ + acetoacetate in the cytoplasm. 4-fumarylacetoacetate fumarylhydrolase, no gene assigned.

Genes: ADH5, SFA1, ADH1, ADH4, ADH3, AAT2